S-Adenosyl-L-Methionine Biosynthesis (SMP0439824)

Organism: Acinetobacter lwoffii WJ10621
Category: Metabolite Pathway / Metabolic
Propagated by homology from SMP0000857

Summary
S-adenosyl-L-methionine biosynthesis(SAM) is synthesized in the cytosol of the cell from L-methionine and ATP. This reaction is catalyzed by methionine adenosyltransferase. L methione is taken up from the environment through a complex reaction coupled transport and then proceeds too synthesize the s adenosylmethionine through a adenosylmethionine synthase. S-adenosylmethionine then interacts with a hydrogen ion through an adenosylmethionine decarboxylase resulting in a carbon dioxide and a S-adenosyl 3-methioninamine. This compound interacts with a putrescine through a spermidine synthase resulting in a spermidine, a hydrogen ion and a S-methyl-5'-thioadenosine. The latter compound is degraded by interacting with a water molecule through a 5' methylthioadenosine nucleosidase resulting in an adenine and a S-methylthioribose which is then release into the environment